One subsystem of bin33.mdl (vicru93/Community-scale-metabolic-modelling-in-AD), a genome-scale metabolic model of an organism or community that the file does not name: 5 reactions.
The model file names no subsystems; reactions are grouped by the subsystem or pathway that their identifiers have in BiGG, VMH, KEGG or MetaCyc, so a group may be only a fragment of its pathway.

reaction | equation | compartment | EC | gene rule | PMID
2-octaprenyl-6-methoxyphenol hydroxylase (anaerobic) | 2-Octaprenyl-6-methoxyphenol + 3 H2O + 2 ATP + NAD -> 2-Octaprenyl-6-methoxy-1,4-benzoquinol + NADH + 2 ADP + 2 Phosphate + 3 H+ | cytosol | - | - | -
protoporphyrinogen oxidase (anaerobic) | ProtoporphyrinogenIX + 3 Fumarate -> Protoporphyrin + 3 Succinate | cytosol | 1.3.3.4 | - | -
S-adenosylmethione:2-demethylmenaquinone methyltransferase | S-Adenosyl-L-methionine + 2-Demethylmenaquinone 8 -> S-Adenosyl-homocysteine + H+ + Menaquinone 8 | cytosol | - | - | -
2-Octaprenyl-3-methyl-6-methoxy-1,4-benzoquinol hydroxylase (anaerobic) | 2-Octaprenyl3-methyl-6-methoxy- 1,4-benzoquinol + 3 H2O + 2 ATP + NAD -> NADH + 2 ADP + 2 Phosphate + 3 H+ + 2-Octaprenyl-3-methyl-5-hydroxy-6-methoxy-1,4-benzoquinol | cytosol | - | - | -
2-Octaprenylphenol hydroxylase (anaerobic) | 2-Octaprenylphenol + 3 H2O + 2 ATP + NAD -> 2-Octaprenyl-6-hydroxyphenol + NADH + 2 ADP + 2 Phosphate + 3 H+ | cytosol | - | - | -

Subsystem: Cofactor and Prosthetic Group Biosynthesis